Galactose metabolism in Homo sapiens
Subsystem of blankName (saracardoso/Metabolic_Models), a genome-scale metabolic model of Homo sapiens. It holds 21 reactions and 29 genes.

1. MAR04130, EC 2.7.1.6
   ATP + galactose => ADP + alpha-D-galactose-1-phosphate + H+  (cytosol)
   Genes: GALK1 or GALK2
   MetaNetX MNXR99985

2. MAR04131, EC 2.7.7.12
   glucose-1-phosphate + UDP-galactose <=> alpha-D-galactose-1-phosphate + UDP-glucose  (cytosol)
   Genes: GALT
   KEGG R00955; MetaNetX MNXR105090

3. MAR08767, EC 2.7.7.12
   alpha-D-galactose-1-phosphate + H+ + UTP => PPi + UDP-galactose  (cytosol)
   Genes: GALT
   KEGG R00502; MetaNetX MNXR100027

4. MAR04128, EC 5.1.3.2
   UDP-galactose <=> UDP-glucose  (cytosol)
   Genes: GALE
   Evidence: PMID 191453, 845161
   KEGG R00291; MetaNetX MNXR105057

5. MAR04132, EC 2.7.7.12
   galactose-1-phosphate + UDP-glucose => glucose-1-phosphate + UDP-galactose  (cytosol)
   Genes: GALT
   Evidence: PMID 10993714
   KEGG R00955; MetaNetX MNXR105090

6. MAR03944, EC 2.7.7.9
   glucose-1-phosphate + H+ + UTP => PPi + UDP-glucose  (cytosol)
   Genes: UGP2
   Evidence: PMID 223665, 4433565, 4436332, 6318818, 6320876, 8612650
   KEGG R00289; MetaNetX MNXR100022

7. MAR04303, EC 3.2.1.10, 3.2.1.20, 3.2.1.48
   H2O + sucrose => fructose + glucose  (extracellular)
   Genes: SI or GAA or GANC or MGAM
   Evidence: PMID 12055199
   KEGG R00801; MetaNetX MNXR104638

8. MAR04832, EC 3.2.1.23
   3-keto-beta-D-galactose + glucose => 3-ketolactose + H2O  (extracellular)
   Genes: LCT and GLB1L and GLB1 and TMPPE
   Evidence: PMID 3109378
   KEGG R04783; MetaNetX MNXR105374, MNXR109113 Closed in the default model.

9. MAR04831, EC 1.1.99.13
   lactose + NAD+ <=> 3-ketolactose + H+ + NADH  (extracellular)
   KEGG R01680; MetaNetX MNXR107115

10. MAR04414, EC 2.7.1.6
   ATP + galactose => ADP + galactose-1-phosphate + H+  (cytosol)
   Genes: GALK1 or GALK2 or FAM227B
   Evidence: PMID 8908517
   KEGG R01092; MetaNetX MNXR99985

11. MAR04415, EC 3.2.1.23, 3.2.1.108
   H2O + lactose => galactose + glucose  (extracellular)
   Genes: LCT and GLB1L and GLB1 and TMPPE
   Evidence: PMID 6786877
   KEGG R01100; MetaNetX MNXR101000 Closed in the default model.

12. MAR04416, EC 3.2.1.22, 3.2.1.23
   galactosylglycerol + H2O => galactose + glycerol  (extracellular)
   Genes: GLA or GLB1 or RPL36A
   Evidence: PMID 3569296
   KEGG R01104; MetaNetX MNXR100115 Closed in the default model.

13. MAR07674, EC 2.4.1.22
   glucose + UDP-galactose => H+ + lactose + UDP  (Golgi apparatus)
   Genes: B4GALT1 or B4GALT2 or LALBA
   KEGG R00503; MetaNetX MNXR105080 Closed in the default model.

14. MAR08761, EC 2.7.1.3
   ATP + D-tagatose => ADP + D-tagatose-6-phosphate + H+  (cytosol)
   Genes: KHK
   KEGG R02927; MetaNetX MNXR100938 Closed in the default model.

15. MAR04774, EC 2.7.1.11
   CDP + H+ + tagatose-1,6-bisphosphate <=> CTP + D-tagatose-6-phosphate  (cytosol)
   Genes: PFKP or PFKL or PFKM
   Evidence: PMID 131802, 1810251, 193556, 2987258, 6091737
   KEGG R03237; MetaNetX MNXR105355, MNXR108039

16. MAR04775, EC 2.7.1.11
   D-tagatose-6-phosphate + ITP <=> H+ + IDP + tagatose-1,6-bisphosphate  (cytosol)
   Genes: PFKP or PFKL or PFKM
   Evidence: PMID 131802, 1810251
   KEGG R03239; MetaNetX MNXR105356, MNXR108041

17. MAR08762, EC 4.1.2.13
   D-tagatose-6-phosphate => DHAP + glyceraldehyde  (cytosol)
   Genes: ALDOC or ALDOB or ALDOA or LOC112694756
   MetaNetX MNXR99466 Closed in the default model.

18. MAR08764, EC 3.2.1.108
   H2O + lactose => galactose + glucose  (lysosome)
   Genes: LCT
   KEGG R06114; MetaNetX MNXR101000 Closed in the default model.

19. MAR08766, EC 1.1.1.21
   galactose + H+ + NADPH <=> galactitol + NADP+  (cytosol)
   Genes: AKR1B1 or AKR1B10
   KEGG R01095; MetaNetX MNXR100012

20. Ketohexokinase (D-Tagatose), EC 2.7.1.3
   ATP + D-tagatose => ADP + H+ + D-Tagatose 1-Phosphate  (cytosol)
   Genes: KHK
   Evidence: PMID 2996495, 6284103, 6298387
   MetaNetX MNXR100938 Closed in the default model.

21. D-Tagatose 1-Phosphate D-Glyceraldehyde-3-Phosphate-Lyase, EC 4.1.2.13
   D-Tagatose 1-Phosphate => DHAP + glyceraldehyde  (cytosol)
   Genes: ALDOB
   Evidence: PMID 2996495, 6284103, 6298387
   MetaNetX MNXR99463 Closed in the default model.

Genes: UGP2, GALE, GALK1, GALK2, GALT, SI, GAA, GANC, MGAM, FAM227B, LCT, GLB1L, GLB1, TMPPE, GLA, RPL36A, PFKP, PFKL, PFKM, B4GALT1, B4GALT2, LALBA, KHK, ALDOC, ALDOB, ALDOA, LOC112694756, AKR1B1, AKR1B10